One subsystem of bin_45 (msysbio/microbetag), a genome-scale metabolic model of an organism or community that the file does not name: 9 reactions and 4 genes.
The model file names no subsystems; reactions are grouped by the subsystem or pathway that their identifiers have in BiGG, VMH, KEGG or MetaCyc, so a group may be only a fragment of its pathway.

- Hydrogen sulfide + O-Succinyl-L-homoserine <-> L-Homocysteine + Succinate + H+ in the cytosol. O succinylhomoserine lyase  H2S (EC 2.5.1.-, 2.5.1.48), no gene assigned. Rhea 27826, 27827; KEGG R01288; MetaNetX MNXR104382.
- S-Adenosyl-L-methionine + L-Homocysteine -> S-Adenosyl-L-homocysteine + H+ + L-Methionine in the cytosol. Homocysteine S-methyltransferase (EC 2.1.1.10), encoded by SCN18_26_2_15_R3_B_scaffold_6_603665_604555__. Rhea 21820, 21821; KEGG R00650; MetaNetX MNXR100577.
- ATP + H2O + L-Methionine -> S-Adenosyl-L-methionine + Phosphate + Diphosphate in the cytosol. Methionine adenosyltransferase (EC 2.5.1.6), encoded by SCN18_26_2_15_R3_B_scaffold_6_3587_4564__. Rhea 21080, 21081; KEGG R00177; MetaNetX MNXR101407.
- Hydrogen peroxide + L-Methionine -> H2O + L-Methionine Sulfoxide in the cytosol. Methionine oxidation (spontaneous), spontaneous (no gene). MetaNetX MNXR101479.
- L-Methionine Sulfoxide + Reduced thioredoxin -> H2O + L-Methionine + Oxidized thioredoxin in the cytosol. L-methionine-S-oxide reductase (EC 1.8.4.13, 1.8.4.14), encoded by SCN18_26_2_15_R3_B_scaffold_6_29220_29696__. KEGG R02025; MetaNetX MNXR101484.
- Hydrogen peroxide + L-Methionine -> H2O + L-methionine-R-sulfoxide in the cytosol. Methionine oxidation 2 (spontaneous), spontaneous (no gene). MetaNetX MNXR138590.
- L-methionine-R-sulfoxide + Reduced thioredoxin -> H2O + L-Methionine + Oxidized thioredoxin in the cytosol. L-methionine-R-sulfoxide reductase (EC 1.8.4.14), encoded by SCN18_26_2_15_R3_B_scaffold_6_29220_29696__. KEGG R07608; MetaNetX MNXR138594.
- L-Homocysteine + 5 Methyltetrahydropteroyltri L glutamate C25H36N8O12 <-> Tetrahydropteroyltri L glutamate C24H34N8O12 + L-Methionine in the cytosol. MS_1, encoded by SCN18_26_2_15_R3_B_scaffold_6_147342_148598__.
- H2O + O-Succinyl-L-homoserine -> 2-Oxobutanoate + H+ + Ammonium + Succinate in the cytosol. O succinylhomoserine lyase  elimination   reversible (EC 2.5.1.48, 4.2.99.9), no gene assigned. KEGG R00999; MetaNetX MNXR104384.

Subsystem: Methionine Metabolism